One subsystem of AGORA2 Yersinia enterocolitica subsp palearctica PhRBD Ye1, a genome-scale metabolic model of Yersinia enterocolitica subsp palearctica PhRBD Ye1, version 2.01: 12 reactions and 17 genes.

- S-Alkyl-L-cysteine S-oxide <-> 2-aminoacrylic acid + Alkyl sulfenate in the cytosol. S-Alkyl-L-cysteine S-oxide alkyl-sulfenate-lyase, encoded by WP_005161731.1.
- Menaquinol 8 + Phosphoadenosine phosphosulfate -> 2 H+ + Menaquinone 8 + adenosine 3,5-bismonophosphate(4-) + Sulfite in the cytosol. Adenosine phosphosulfate reductase (Menaquinol) (EC 1.8.4.8), encoded by 1071969.3.2625_12.peg.
- 5 H+ + 3 NADPH + Sulfite -> 3 H2O + Hydrogen sulfide + 3 NADP+ in the cytosol. sulfite reductase (NADPH2) (EC 1.8.1.2), encoded by 1071969.3.2626_14.peg or 1071969.3.2627_15.peg.
- 2 Reduced glutathione + thiosulfate(2-) <-> Oxidized glutathione + Hydrogen sulfide + Sulfite in the cytosol. Thiosulfate thiol sulfurtransferase, encoded by WP_032899846.1. MetaNetX MNXR84885.
- hydrogen cyanide + thiosulfate(2-) <-> H+ + Sulfite + thiocyanate in the cytosol. Thiosulfate Sulfurtransferase (EC 2.8.1.1), encoded by IOK_RS16355. MetaNetX MNXR68599.
- 2 Aryl thiol + Hydroperoxide <-> H2O + alcohol + Oxidized thiol-containing reductant (R-S-S-R) in the cytosol. thiol-containing-reductant:hydroperoxide oxidoreductase, encoded by WP_005162091.1 or WP_005160596.1.
- Acetoacetate + Coenzyme M + NADP+ <-> CO2 + NADPH + 2-(2-Oxopropylthio)ethanesulfonate in the cytosol. 2-mercaptoethanesulfonate,acetoacetate:NADP+ oxidoreductase, encoded by WP_005162772.1.
- H2O + S-Methyl-3-phospho-1-thio-D-glycerate <-> H+ + S-Methyl-1-thio-D-glycerate + phosphate in the cytosol. S-Methyl-3-phospho-1-thio-D-glycerate phosphohydrolase, encoded by IOK_RS12520 or WP_005159711.1.
- ATP + GTP + H2O + sulfate -> 5-adenylyl sulfate(2-) + GDP + phosphate + Diphosphate in the cytosol. Sulfate adenyltransferase (EC 2.7.7.4), encoded by (IOK_RS07120 or WP_005163310.1) and IOK_RS07125. MetaNetX MNXR69878.
- 2-Oxoglutarate + O2 + Taurine -> Aminoacetaldehyde + CO2 + H+ + Sulfite + Succinate in the cytosol. Taurine dioxygenase (EC 1.14.11.17), encoded by IOK_RS12395. MetaNetX MNXR69939.
- H2O + Phosphoadenosine phosphosulfate + Reduced thioredoxin -> AMP + 2 H+ + phosphate + Sulfite + Oxidized thioredoxin in the cytosol. AMP,sulfite:thioredoxin-disulfide oxidoreductase(adenosine-5-phosphosulfate-forming) (EC 1.8.4.10), encoded by IOK_RS07095 and unknown gene. MetaNetX MNXR81713.
- H+ + NADPH + Oxidized thioredoxin <-> NADP+ + Reduced thioredoxin in the cytosol. Thioredoxin reductase (EC 1.8.1.9), encoded by IOK_RS07955. MetaNetX MNXR84310.

Subsystem: Sulfur metabolism